UMP biosynthesis III in an organism or community that the file does not name
Subsystem of output_pathwaytools_IAI1 (PaulineGHG/aucomana), a genome-scale metabolic model of an organism or community that the file does not name. It holds 5 reactions and 7 genes.

1. carbamoyl phosphate synthetase small subunit, glutamine amidotransferase
   2 ATP + hydrogencarbonate + L-glutamine + H2O => L-glutamate + carbamoyl phosphate + 2 ADP + phosphate + 2 H+  (cytosol)
   Genes: (ECIAI1_0033) or (ECIAI1_0034)

2. aspartate carbamoyltransferase
   L-aspartate + carbamoyl phosphate <=> H+ + phosphate + N-carbamoyl-L-aspartate  (cytosol)
   Genes: (ECIAI1_4477) or (ECIAI1_4476)

3. dihydro-orotase
   (S)-dihydroorotate + H2O <=> H+ + N-carbamoyl-L-aspartate  (cytosol)
   Genes: ECIAI1_1097

4. orotate phosphoribosyltransferase
   orotidine 5'-phosphate + diphosphate <=> 5-phospho-α-D-ribose 1-diphosphate + orotate  (cytosol)
   Genes: ECIAI1_3813

5. orotidine-5'-phosphate decarboxylase
   H+ + orotidine 5'-phosphate => CO2 + UMP  (cytosol)
   Genes: ECIAI1_1304

Genes: ECIAI1_4477, ECIAI1_4476, ECIAI1_0033, ECIAI1_0034, ECIAI1_1097, ECIAI1_3813, ECIAI1_1304